One subsystem of blankName (saracardoso/Metabolic_Models), a genome-scale metabolic model of Homo sapiens: 62 reactions and 22 genes.

1. MAR00709, EC 3.1.2.2, 3.1.2.22
   H2O + palmitoyl-CoA -> CoA + H+ + palmitate  (peroxisome)
   Genes: ACOT7 or ACOT2 or PPT1 or BAAT or ACOT4 or ACOT1 or ACOT6 or PPT2 or EGFL8
   Evidence: PMID 10092594, 6151837 Closed in the default model.

2. MAR02172, EC 3.1.2.14, 3.1.2.21
   dodecanoyl-[ACP] + H2O -> [ACP] + H+ + lauric acid  (cytosol)
   Genes: OLAH or FASN Closed in the default model.

3. MAR02150, EC 2.3.1.85
   [ACP] + acetyl-CoA -> acetyl-[ACP] + CoA  (cytosol)
   Genes: FASN
   Evidence: PMID 11750882, 4452359, 6137188, 7567999, 7834997, 8962082

4. MAR02151, EC 2.3.1.85, 2.3.1.39
   [ACP] + malonyl-CoA -> CoA + malonyl-[ACP]  (cytosol)
   Genes: MCAT or FASN
   Evidence: PMID 11750882, 12882974, 4452359, 6137188, 7567999, 7834997, 8962082

5. 3-Oxoacyl-Acp Synthase, Mitochondrial Polyunsaturated Fatty Acid Biosynthesis, EC 2.3.1.85
   H+ + hexadecanoyl-[ACP] + malonyl-[ACP] -> [ACP] + CO2 + 3-Oxostearoyl-ACP  (cytosol)
   Genes: OXSM
   Evidence: PMID 11750882, 4452359, 6137188, 7567999, 7834997, 8962082

6. Fatty Acid Synthase Polyunsaturated Fatty Acid Biosynthesis, EC 2.3.1.85
   H+ + NADPH + 3-Oxostearoyl-ACP -> NADP+ + 3-Hydroxystearoyl-ACP  (cytosol)
   Genes: FASN
   Evidence: PMID 11750882, 4452359, 6137188, 7567999, 7834997, 8962082

7. Fatty Acid Synthase Polyunsaturated Fatty Acid Biosynthesis, EC 2.3.1.85
   3-Hydroxystearoyl-ACP -> H2O + (2E)-Octadecenoyl-ACP  (cytosol)
   Genes: FASN
   Evidence: PMID 7567999

8. Fatty Acid Synthase Polyunsaturated Fatty Acid Biosynthesis, EC 2.3.1.85
   H+ + NADPH + (2E)-Octadecenoyl-ACP -> NADP+ + Stearoyl-ACP  (cytosol)
   Genes: FASN
   Evidence: PMID 7567999

9. Oleoyl-Acp Hydrolase, EC 2.3.1.85
   H2O + Stearoyl-ACP -> [ACP] + H+ + stearate  (cytosol)
   Genes: OLAH
   Evidence: PMID 7567999

10. MAR02177, EC 3.1.2.14, 2.3.1.85
   H2O + tetradecanoyl-[ACP] -> [ACP] + H+ + myristic acid  (cytosol)
   Genes: OLAH or FASN Closed in the default model.

11. MAR02182, EC 3.1.2.14, 2.3.1.85
   H2O + hexadecanoyl-[ACP] -> [ACP] + H+ + palmitate  (cytosol)
   Genes: OLAH or FASN
   Evidence: PMID 7567999 Closed in the default model.

12. Fas180, EC 2.7.1.91
   3 H+ + malonyl-CoA + 2 NADPH + palmitate -> CO2 + CoA + H2O + 2 NADP+ + stearate  (cytosol)
   Evidence: PMID 22041191 Closed in the default model.

13. MAR02248, EC 3.1.2.14, 2.3.1.85
   H2O + tridecanoyl-[ACP] -> [ACP] + H+ + tridecylic acid  (cytosol)
   Genes: OLAH or FASN Closed in the default model.

14. MAR02253, EC 3.1.2.14, 2.3.1.85
   H2O + pentadecanoyl-[ACP] -> [ACP] + H+ + pentadecylic acid  (cytosol)
   Genes: OLAH or FASN Closed in the default model.

15. MAR02258, EC 3.1.2.14, 2.3.1.85
   H2O + heptadecanoyl-[ACP] -> [ACP] + H+ + margaric acid  (cytosol)
   Genes: OLAH or FASN

16. Fatty Acyl Coenzyme A Desaturase (N-C18:2CoA -> N-C18:3CoA), EC 1.14.19.1
   H+ + linolenoyl-CoA + NADH + O2 -> (6Z,9Z,12Z,15Z)-octadecatetraenoyl-CoA + 2 H2O + NAD+  (cytosol)
   Genes: FADS2

17. Fatty-Acyl Coenzyme A Elongation (N-C20:4CoA), EC 2.3.1.86
   (6Z,9Z,12Z,15Z)-octadecatetraenoyl-CoA + 5 H+ + malonyl-CoA + 4 NADPH + O2 -> (8Z,11Z,14Z,17Z)-eicosatetraenoyl-CoA + CO2 + CoA + 3 H2O + 4 NADP+  (cytosol)
   Genes: ELOVL5 or ELOVL4 or ELOVL6 or ELOVL2
   Evidence: PMID 11138005, 15189125 Closed in the default model.

18. Fatty Acyl Coenzyme A Desaturase (N-C20:4CoA -> N-C20:5CoA), EC 1.14.19.1
   (8Z,11Z,14Z,17Z)-eicosatetraenoyl-CoA + H+ + NADH + O2 -> (5Z,8Z,11Z,14Z,17Z)-eicosapentaenoyl-CoA + 2 H2O + NAD+  (cytosol)
   Genes: FADS1

19. Fatty-Acyl Coenzyme A Elongation (N-C20:5CoA), EC 2.3.1.86
   (5Z,8Z,11Z,14Z,17Z)-eicosapentaenoyl-CoA + 5 H+ + malonyl-CoA + 4 NADPH + O2 -> (7Z,10Z,13Z,16Z,19Z)-docosapentaenoyl-CoA + CO2 + CoA + 3 H2O + 4 NADP+  (cytosol)
   Genes: ELOVL5 or ELOVL4 or ELOVL6 or ELOVL2
   Evidence: PMID 11138005, 15189125 Closed in the default model.

20. Fatty Acyl Coenzyme A Desaturase (N-C18:2CoA -> N-C18:3CoA), EC 1.14.99.25
   H+ + linoleoyl-CoA + NADH + O2 -> gamma-linolenoyl-CoA + 2 H2O + NAD+  (cytosol)
   Genes: FADS2 or FADS1

21. Fatty-Acyl Coenzyme A Elongation (N-C18:3CoA), EC 2.3.1.86
   gamma-linolenoyl-CoA + 5 H+ + malonyl-CoA + 4 NADPH + O2 -> CO2 + CoA + dihomo-gamma-linolenoyl-CoA + 3 H2O + 4 NADP+  (cytosol)
   Genes: ELOVL5 or ELOVL4 or ELOVL6 or ELOVL2
   Evidence: PMID 11138005, 15189125 Closed in the default model.

22. Fatty Acyl Coenzyme A Desaturase (N-C20:3CoA -> N-C20:4CoA), EC 1.14.19.1
   dihomo-gamma-linolenoyl-CoA + H+ + NADH + O2 -> arachidonyl-CoA + 2 H2O + NAD+  (cytosol)
   Genes: FADS1

23. Fatty-Acyl Coenzyme A Elongation (N-C20:4CoA), EC 2.3.1.86
   arachidonyl-CoA + 5 H+ + malonyl-CoA + 4 NADPH + O2 -> (7Z,10Z,13Z,16Z)-docosatetraenoyl-CoA + CO2 + CoA + 3 H2O + 4 NADP+  (cytosol)
   Genes: ELOVL5 or ELOVL4 or ELOVL6 or ELOVL2
   Evidence: PMID 11138005, 15189125 Closed in the default model.

24. Fatty Acyl Coenzyme A Desaturase (N-C22:4CoA -> N-C22:5CoA), EC 1.14.19.1
   H+ + NADH + O2 + (7Z,10Z,13Z,16Z)-docosatetraenoyl-CoA -> (4Z,7Z,10Z,13Z,16Z)-docosapentaenoyl-CoA + 2 H2O + NAD+  (peroxisome) Closed in the default model.

25. Fatty Acyl Coenzyme A Desaturase (N-C22:5CoA -> N-C22:6CoA), EC 1.14.19.1
   H+ + NADH + O2 + (7Z,10Z,13Z,16Z,19Z)-docosapentaenoyl-CoA -> (4Z,7Z,10Z,13Z,16Z,19Z)-docosahexaenoyl-CoA + 2 H2O + NAD+  (peroxisome) Closed in the default model.

26. Fatty Acyl Coenzyme A Synthase (N-C8:0CoA), Lumped Reaction, EC 2.3.1.86
   acetyl-CoA + 9 H+ + 3 malonyl-CoA + 6 NADPH -> 3 CO2 + 3 CoA + 3 H2O + 6 NADP+ + octanoyl-CoA  (cytosol)
   Genes: FASN
   Evidence: PMID 11756679, 15507492, 2669958

27. Fatty Acyl Coenzyme A Synthase (N-C10:0CoA), EC 2.3.1.86
   3 H+ + malonyl-CoA + 2 NADPH + octanoyl-CoA -> CO2 + CoA + decanoyl-CoA + H2O + 2 NADP+  (cytosol)
   Evidence: PMID 11756679, 15507492, 2669958 Closed in the default model.

28. Fatty-Acyl Coenzyme A Synthase (N-C12:0CoA), EC 2.3.1.86
   decanoyl-CoA + 3 H+ + malonyl-CoA + 2 NADPH -> CO2 + CoA + H2O + lauroyl-CoA + 2 NADP+  (cytosol)
   Evidence: PMID 11756679, 15507492 Closed in the default model.

29. Fatty-Acyl Coenzyme A Synthase (N-C14:0CoA), EC 2.3.1.86
   3 H+ + lauroyl-CoA + malonyl-CoA + 2 NADPH -> CO2 + CoA + H2O + myristoyl-CoA + 2 NADP+  (cytosol)
   Evidence: PMID 11756679, 15507492, 2669958 Closed in the default model.

30. Fatty-Acyl Coenzyme A Synthase (N-C16:0CoA), EC 2.3.1.86
   3 H+ + malonyl-CoA + myristoyl-CoA + 2 NADPH -> CO2 + CoA + H2O + 2 NADP+ + palmitoyl-CoA  (cytosol)
   Evidence: PMID 11756679, 15507492, 2669958 Closed in the default model.

31. Palmitoyl Coenzyme A Desaturase (N-C16:0CoA -> N-C16:1CoA), EC 1.14.19.1
   H+ + NADH + O2 + palmitoyl-CoA -> 2 H2O + NAD+ + palmitoleoyl-CoA  (cytosol)
   Genes: SCD
   Evidence: PMID 14967823

32. RE3241C, EC 2.3.1.16
   H+ + malonyl-CoA + palmitoleoyl-CoA -> CO2 + CoA + 3-Oxo-Cis-9-Octadecenoyl Coenzyme A  (cytosol)
   Genes: ELOVL5 or ELOVL4 or ELOVL6 or ELOVL2
   Evidence: PMID 10970790 Closed in the default model.

33. RE3242C, EC 2.3.1.16
   H+ + NADPH + 3-Oxo-Cis-9-Octadecenoyl Coenzyme A -> NADP+ + 3(S)-Hydroxy-Cis-9-Octadecenoyl Coenzyme A  (cytosol)
   Evidence: PMID 10970790 Closed in the default model.

34. RE3243C, EC 4.2.1.17
   3(S)-Hydroxy-Cis-9-Octadecenoyl Coenzyme A -> H2O + Trans,Cis-2,9-Octadecadienoyl Coenzyme A  (cytosol)
   Evidence: PMID 10970790, 11567032, 2114179 Closed in the default model.

35. RE3244C, EC 5.1.99.4
   H+ + NADPH + Trans,Cis-2,9-Octadecadienoyl Coenzyme A -> NADP+ + oleoyl-CoA  (cytosol)
   Evidence: PMID 10970790 Closed in the default model.

36. Fatty Acyl Coenzyme A Desaturase (N-C18:1CoA -> N-C18:2CoA), EC 1.14.99.25
   H+ + NADH + O2 + oleoyl-CoA -> (6Z,9Z)-octadecadienoyl-CoA + 2 H2O + NAD+  (cytosol)
   Genes: FADS2

37. Fatty-Acyl Coenzyme A Synthase (N-C18:0CoA), EC 2.3.1.86
   3 H+ + malonyl-CoA + 2 NADPH + palmitoyl-CoA -> CO2 + CoA + H2O + 2 NADP+ + stearoyl-CoA  (cytosol)
   Evidence: PMID 11756679, 15507492, 2669958 Closed in the default model.

38. Stearoyl Coenzyme A Desaturase (N-C18:0CoA -> N-C18:1CoA), EC 1.14.19.1
   H+ + NADH + O2 + stearoyl-CoA -> 2 H2O + NAD+ + oleoyl-CoA  (cytosol)
   Genes: SCD
   Evidence: PMID 14967823

39. Stearoyl Coenzyme A Desaturase (N-C18:0CoA -> N-C18:1CoA), EC 1.14.19.1
   H+ + NADH + O2 + stearoyl-CoA -> 2 H2O + NAD+ + 11-Octadecenoyl Coenzyme A  (cytosol)
   Genes: SCD
   Evidence: PMID 14967823

40. Fatty Acyl Coenzyme A Desaturase (N-C18:1CoA -> N-C18:2CoA), EC 1.14.19.1
   H+ + NADH + O2 + 11-Octadecenoyl Coenzyme A -> (6Z,9Z)-octadecadienoyl-CoA + 2 H2O + NAD+  (cytosol)
   Genes: FADS2

41. Stearoyl Coenzyme A Desaturase (N-C18:0CoA -> N-C18:1CoA), EC 1.14.19.1
   H+ + NADH + O2 + stearoyl-CoA -> (2E)-octadecenoyl-CoA + 2 H2O + NAD+  (cytosol)
   Genes: SCD
   Evidence: PMID 14967823

42. Fatty Acyl Coenzyme A Desaturase (N-C18:1CoA -> N-C18:2CoA), EC 1.14.99.25
   (2E)-octadecenoyl-CoA + H+ + NADH + O2 -> (6Z,9Z)-octadecadienoyl-CoA + 2 H2O + NAD+  (cytosol)
   Genes: FADS2

43. Desaturation of Myristic Acid to 9-Tetradecenoic Acid, EC 1.14.19.1
   H+ + myristoyl-CoA + NADH + O2 -> 2 H2O + NAD+ + Tetradecenoyl Coenzyme A (N-C14:1)  (cytosol)
   Genes: FADS2

44. B-Ketoacyl Synthetase (Palmitate, N-C16:0), EC 2.3.1.85
   acetyl-CoA + 20 H+ + 7 malonyl-CoA + 14 NADPH -> 7 CO2 + 8 CoA + 6 H2O + 14 NADP+ + palmitate  (cytosol)
   Evidence: PMID 11756679, 15507492, 2669958 Closed in the default model.

45. (3R)-3-Hydroxytetradecanoyl-[Acyl-Carrier-Protein]:NADP+ Oxidoreductase Fatty Acid Biosynthesis, EC 2.3.1.85
   HMA + NADP+ -> 3-oxotetradecanoyl-[ACP] + H+ + NADPH  (cytosol)
   Genes: FASN
   Evidence: PMID 11750882, 4452359, 6137188, 7567999, 7834997, 8962082

46. RE0569E
   H+ + malonyl-CoA + eicosanoyl-CoA -> CO2 + CoA + 3-oxodocosanoyl-CoA  (extracellular)
   Genes: LOXL2
   Evidence: PMID 10479480 Closed in the default model.

47. RE3241R, EC 2.3.1.16
   H+ + malonyl-CoA + palmitoleoyl-CoA -> CO2 + CoA + 3-Oxo-Cis-9-Octadecenoyl Coenzyme A  (endoplasmic reticulum)
   Genes: ELOVL5 or ELOVL1 or ELOVL6 or ELOVL2
   Evidence: PMID 10970790

48. RE3242R, EC 4.2.1.17
   H+ + NADPH + 3-Oxo-Cis-9-Octadecenoyl Coenzyme A <-> NADP+ + 3(S)-Hydroxy-Cis-9-Octadecenoyl Coenzyme A  (endoplasmic reticulum)
   Genes: ELOVL1
   Evidence: PMID 10970790

49. RE3243R, EC 4.2.1.17
   3(S)-Hydroxy-Cis-9-Octadecenoyl Coenzyme A <-> H2O + Trans,Cis-2,9-Octadecadienoyl Coenzyme A  (endoplasmic reticulum)
   Genes: ELOVL1
   Evidence: PMID 10970790, 11567032, 2114179

50. RE3244R
   H+ + NADPH + Trans,Cis-2,9-Octadecadienoyl Coenzyme A <-> NADP+ + oleoyl-CoA  (endoplasmic reticulum)
   Genes: ELOVL1
   Evidence: PMID 10970790

51. RE3224R
   H+ + malonyl-CoA + oleoyl-CoA -> CO2 + CoA + 3-oxo-11-cis-eicosenoyl-CoA  (endoplasmic reticulum)
   Genes: ELOVL5 or ELOVL1 or ELOVL6 or ELOVL2
   Evidence: PMID 10970790

52. RE3227R
   H+ + NADPH + 3-oxo-11-cis-eicosenoyl-CoA <-> NADP+ + 3(S)-hydroxy-11-cis-eicosenoyl-CoA  (endoplasmic reticulum)
   Genes: ELOVL1
   Evidence: PMID 10970790

53. RE3228R
   3(S)-hydroxy-11-cis-eicosenoyl-CoA <-> H2O + trans,cis-2,11-eicosadienoyl-CoA  (endoplasmic reticulum)
   Genes: ELOVL1
   Evidence: PMID 10970790

54. RE3229R
   H+ + NADPH + trans,cis-2,11-eicosadienoyl-CoA <-> (11Z)-eicosenoyl-CoA + NADP+  (endoplasmic reticulum)
   Genes: ELOVL1
   Evidence: PMID 10970790

55. RE3225R
   (11Z)-eicosenoyl-CoA + H+ + malonyl-CoA -> CO2 + CoA + 3-oxo-13cis-docosenoyl-CoA  (endoplasmic reticulum)
   Genes: ELOVL5 or ELOVL1 or ELOVL6 or ELOVL2
   Evidence: PMID 10970790

56. RE3230R
   H+ + NADPH + 3-oxo-13cis-docosenoyl-CoA <-> NADP+ + 3(S)-hydroxy-13-cis-docosenoyl-CoA  (endoplasmic reticulum)
   Genes: ELOVL1
   Evidence: PMID 10970790

57. RE3231R
   3(S)-hydroxy-13-cis-docosenoyl-CoA <-> H2O + trans,cis-2,13-docosadienoyl-CoA  (endoplasmic reticulum)
   Genes: ELOVL1
   Evidence: PMID 10970790

58. RE3232R
   H+ + NADPH + trans,cis-2,13-docosadienoyl-CoA <-> (13Z)-docosenoyl-CoA + NADP+  (endoplasmic reticulum)
   Genes: ELOVL1
   Evidence: PMID 10970790

59. RE3226R
   (13Z)-docosenoyl-CoA + H+ + malonyl-CoA -> CO2 + CoA + 3-oxo-cis-15-tetracosaenoyl-CoA  (endoplasmic reticulum)
   Genes: ELOVL5 or ELOVL1 or ELOVL6 or ELOVL2
   Evidence: PMID 10970790

60. RE3234R, EC 1.1.1.35
   H+ + NADPH + 3-oxo-cis-15-tetracosaenoyl-CoA <-> NADP+ + 3(S)-hydroxy-cis-15-tetracosaenoyl-CoA  (endoplasmic reticulum)
   Genes: ELOVL1
   Evidence: PMID 10970790

61. RE3235R, EC 1.1.1.35
   3(S)-hydroxy-cis-15-tetracosaenoyl-CoA <-> H2O + trans,cis-2,15-tetracosadienoyl-CoA  (endoplasmic reticulum)
   Genes: ELOVL1
   Evidence: PMID 10970790

62. RE3236R
   H+ + NADPH + trans,cis-2,15-tetracosadienoyl-CoA <-> (15Z)-tetracosenoyl-CoA + NADP+  (endoplasmic reticulum)
   Genes: ELOVL1
   Evidence: PMID 10970790

Genes: ACOT7, ACOT2, PPT1, BAAT, ACOT4, ACOT1, ACOT6, PPT2, EGFL8, FASN, MCAT, OLAH, SCD, FADS2, FADS1, ELOVL5, ELOVL4, ELOVL6, ELOVL2, OXSM, LOXL2, ELOVL1

Subsystem: Fatty acid biosynthesis